Butanoate metabolism in Clostridiales bacterium UBA643 (metagenomic species pangenome msp_1293)
Subsystem of Gut microbiome atlas model msp_1293, a genome-scale metabolic model of Clostridiales bacterium UBA643 (metagenomic species pangenome msp_1293). It holds 10 reactions.
The model file names no subsystems; reactions are grouped by the subsystem or pathway that their identifiers have in BiGG, VMH, KEGG or MetaCyc, so a group may be only a fragment of its pathway.

- NAD + CoA + Butanal -> NADH + H+ + Butyryl-CoA in the cytosol. butyraldehyde:NAD+ oxidoreductase (CoA-acetylating) (EC 1.2.1.10, 1.2.1.57), no gene assigned.
- NADH + H+ + 4-Oxobutanoate -> NAD + 4-Hydroxybutanoate in the cytosol. 4-Hydroxybutanoate:NAD+ oxidoreductase (EC 1.1.1.61), no gene assigned.
- Acetyl-CoA + 4-Hydroxybutanoate <-> Acetate + 4-Hydroxybutyryl-CoA in the cytosol. acetyl-CoA: 4-hydroxybutanoate CoA transferase (EC 2.8.3.-), no gene assigned.
- 4-Hydroxybutyryl-CoA <-> H2O + 3-Butenoyl-CoA in the cytosol. 4-hydroxybutyryl-CoA dehydratase (EC 4.2.1.120), no gene assigned.
- 3-Butenoyl-CoA <-> Crotonyl-CoA in the cytosol. Vinylacetyl-CoA delta3-delta2-isomerase (EC 5.3.3.3), no gene assigned.
- ADP + Butanoylphosphate -> ATP + H+ + Butyrate in the cytosol. ATP:butyrate 1-phosphotransferase (EC 2.7.2.7), no gene assigned.
- NADH + H+ + ACTN -> NAD + (S,S)-2,3-Butanediol in the cytosol. (S,S)-Butane-2,3-diol:NAD+ oxidoreductase (EC 1.1.1.76), no gene assigned.
- NADH + H+ + Butanal -> NAD + n-Butanol in the cytosol. rxn02527 (EC 1.1.1.-), no gene assigned.
- NADPH + H+ + Butanal <-> NADP + n-Butanol in the cytosol. rxn02528 (EC 1.1.1.-), no gene assigned.
- H2O + NAD + 3-Butyn-1-al -> NADH + 2 H+ + 3-Butynoate in the cytosol. 3-Butyn-1-al:NAD+ oxidoreductase (EC 1.2.1.3), no gene assigned.